C. militaris model reconstucted from yeast model (sysbiomics/Cordyceps_militaris-GEM): Exchange and demand reactions
Organism: an organism or community that the file does not name
22 reactions.

Boundary reactions, cytoplasm, leaves the system: cmtBiomass.
Boundary reactions, extracellular, both ways: ammonium; H+; oxygen; phosphate; sulphate; H2O; D-glucose; iron(2+).
Boundary reactions, extracellular, leaves the system: bicarbonate; carbon dioxide; D-arabinose; D-fructose; D-glucitol; D-mannose; D-xylose; sucrose; trehalose; maltose; Lactose; Cellobiose; Cordycepin.